Taurine and hypotaurine metabolism in Homo sapiens
Subsystem of Path2Models BMID000000140905, a genome-scale metabolic model of Homo sapiens. It holds 9 reactions and 19 genes.
The model assigns no subsystems; reactions are grouped by the KEGG pathway of their KEGG reaction, so a group may be only a fragment of its pathway. Arrows are two-way because the pipeline did not curate directions.

reaction | equation | compartment | EC | gene rule | PMID
L-glutamate:NAD+ oxidoreductase (deaminating) | H2O + NAD(+) + L-glutamate <-> H(+) + NADH(2-) + NH4(+) + 2-oxoglutarate | intracellular | 1.4.1.2, 1.4.1.3, 1.4.1.4 | GLUD1 or GLUD2 | -
L-Alanine:NAD+ oxidoreductase (deaminating) | H2O + L-alanine zwitterion + NAD(+) <-> H(+) + NADH(2-) + NH4(+) + pyruvate | intracellular | 1.4.1.1 | AGXT or GPT or AGXT2 or GPT2 | -
hypotaurine:NAD+ oxidoreductase | H2O + hypotaurine zwitterion + NAD(+) <-> H(+) + NADH(2-) + taurine | intracellular | 1.8.1.3 | - | -
Choloyl-CoA:glycine N-choloyltransferase | taurine + choloyl-CoA <-> CoA + Taurocholate | intracellular | 2.3.1.65 | BAAT | -
3-Sulfo-L-alanine carboxy-lyase (taurine-forming) | H(+) + L-cysteate(1-) <-> CO(2) + taurine | intracellular | 4.1.1.-, 4.1.1.15, 4.1.1.29 | CSAD or GAD1 or GAD2 | -
3-Sulfino-L-alanine carboxy-lyase | H(+) + 3-sulfino-L-alanine <-> CO(2) + hypotaurine zwitterion | intracellular | 4.1.1.15, 4.1.1.29 | CSAD or GAD1 or GAD2 or MetaCyc_HS06642_MONOMER | -
Cysteamine:oxygen oxidoreductase | H(+) + hypotaurine zwitterion <-> cysteaminium + dioxygen | intracellular | 1.13.11.19 | ADO or MetaCyc_HS17749_MONOMER | -
L-Cysteine:oxygen oxidoreductase | H(+) + 3-sulfino-L-alanine <-> dioxygen + L-cysteine zwitterion | intracellular | 1.13.11.20 | CDO1 or MetaCyc_HS05299_MONOMER | -
(5-L-glutamyl)-peptide:taurine 5-glutamyltransferase | taurine + (5-L-Glutamyl)-peptide <-> a peptide + 5-Glutamyl-taurine | intracellular | 2.3.2.2 | GGT6 or GGT1 or GGT7 or GGT5 | -

Genes: BAAT, GLUD1, GLUD2, CDO1, MetaCyc_HS05299_MONOMER, CSAD, GAD1, GAD2, ADO, MetaCyc_HS17749_MONOMER, MetaCyc_HS06642_MONOMER, GGT6, GGT1, GGT7, GGT5, AGXT, GPT, AGXT2, GPT2